One subsystem of KBase model GCF_000827005.1, a genome-scale metabolic model of Streptomyces albus: 9 reactions and 7 genes.
The model file names no subsystems; reactions are grouped by the subsystem or pathway that their identifiers have in BiGG, VMH, KEGG or MetaCyc, so a group may be only a fragment of its pathway.

- H2O + Acetyl-CoA + 3-Methyl-2-oxobutanoate => CoA + H+ + 2-Isopropylmalate in the cytosol. acetyl-CoA:3-methyl-2-oxobutanoate C-acetyltransferase (thioester-hydrolysing, carboxymethyl-forming) (EC 2.3.3.13, 4.1.3.12), encoded by SLNWT_RS24605.
- 2-Isopropylmalate <=> H2O + 2-Isopropylmaleate in the cytosol. 2-Isopropylmalate hydro-lyase (EC 4.2.1.33), encoded by SLNWT_RS07815 or SLNWT_RS07820 or (SLNWT_RS07815 and SLNWT_RS07820).
- 3-Isopropylmalate <=> H2O + 2-Isopropylmaleate in the cytosol. 3-Isopropylmalate hydro-lyase (EC 4.2.1.33), encoded by SLNWT_RS07815 or SLNWT_RS07820 or (SLNWT_RS07815 and SLNWT_RS07820).
- 2-Aceto-2-hydroxybutanoate <=> (R)-3-Hydroxy-3-methyl-2-oxopentanoate in the cytosol. (S)-2-Aceto-2-hydroxybutanoate:NADP+ oxidoreductase (isomerizing) (EC 1.1.1.86, 5.4.99.3), encoded by SLNWT_RS08015.
- NADP + 2,3-Dihydroxy-3-methylvalerate <=> NADPH + H+ + (R)-3-Hydroxy-3-methyl-2-oxopentanoate in the cytosol. (R)-2,3-Dihydroxy-3-methylpentanoate:NADP+ oxidoreductase (isomerizing) (EC 1.1.1.86), encoded by SLNWT_RS08015.
- NAD + 3-Isopropylmalate <=> NADH + H+ + 2-isopropyl-3-oxosuccinate in the cytosol. 3-Isopropylmalate:NAD+ oxidoreductase (EC 1.1.1.85), encoded by SLNWT_RS07970.
- H2O + NAD + L-Isoleucine <=> NADH + NH3 + H+ + 3MOP in the cytosol. L-Isoleucine:NAD+ oxidoreductase(deaminating) (EC 1.4.1.9), encoded by SLNWT_RS18225.
- 2,3-Dihydroxy-3-methylvalerate => H2O + 3MOP in the cytosol. (R)-2,3-Dihydroxy-3-methylpentanoate hydro-lyase (EC 4.2.1.9), encoded by SLNWT_RS13220.
- NADP + 2,3-Dihydroxy-isovalerate <=> NADPH + H+ + 2-Oxo-3-hydroxyisovalerate in the cytosol. (R)-2,3-Dihydroxy-3-methylbutanoate:NADP+ oxidoreductase (isomerizing) (EC 1.1.1.86), encoded by SLNWT_RS08015.

Genes: SLNWT_RS24605, SLNWT_RS08015, SLNWT_RS07815, SLNWT_RS07820, SLNWT_RS07970, SLNWT_RS18225, SLNWT_RS13220

Subsystem: Valine, leucine and isoleucine biosynthesis